Enterobacter-Hormaechei (paromita98/RECONSTRUCTION-OF-GENOME-SCALE-METABOLIC-MODEL): aspirin triggered resolvin D biosynthesis
Organism: Enterobacter hormaechei
25 reactions and 1 gene.

- H2O + Lecithin <=> H+ + Carboxylic acid + 2-Lysolecithin in the cytosol. Phosphatidylcholine 2-acylhydrolase (EC 3.1.1.4), encoded by NZ_CP035385_1_196952_197818.
- H2O + Plasmenylethanolamine <=> H+ + Carboxylic acid + 1-Alkenylglycerophosphoethanolamine in the cytosol. Plasmenylethanolamine 2-acylhydrolase (EC 3.1.1.4), encoded by NZ_CP035385_1_196952_197818.
- H2O + 1-Radyl-2-acyl-sn-glycero-3-phosphocholine <=> H+ + Carboxylic acid + 1-Alkyl-sn-glycero-3-phosphocholine in the cytosol. Plasmanylcholine 2-acylhydrolase (EC 3.1.1.4), encoded by NZ_CP035385_1_196952_197818.
- H2O + Plasmenylcholine <=> H+ + Carboxylic acid + 1-Alkenylglycerophosphocholine in the cytosol. Plasmenylcholine 2-acylhydrolase (EC 3.1.1.4), encoded by NZ_CP035385_1_196952_197818.
- H2O + Plasmenylcholine <=> H+ + 1-Alkenylglycerophosphocholine + Alkanate in the cytosol. Plasmenylcholine 2-acylhydrolase (EC 3.1.1.4), encoded by NZ_CP035385_1_196952_197818.
- H2O + 1,2-didodecanoyl-sn-glycerol 3-phosphate => 2 H+ + ddca + 1-dodecanoyl-sn-glycerol 3-phosphate in the cytosol. Phospholipase A2 (phosphatidate, n-C12:0) (periplasm) (EC 3.1.1.4), encoded by NZ_CP035385_1_196952_197818.
- H2O + 1,2-ditetradecanoyl-sn-glycerol 3-phosphate => 2 H+ + Myristic acid + 1-tetradecanoyl-sn-glycerol 3-phosphate in the cytosol. Phospholipase A2 (phosphatidate, n-C14:0) (periplasm) (EC 3.1.1.4), encoded by NZ_CP035385_1_196952_197818.
- H2O + 1,2-ditetradec-7-enoyl-sn-glycerol 3-phosphate => H+ + 1-tetradec-7-enoyl-sn-glycerol 3-phosphate + tetradecenoate in the cytosol. Phospholipase A2 (phosphatidate, n-C14:1) (periplasm) (EC 3.1.1.4), encoded by NZ_CP035385_1_196952_197818.
- H2O + 1,2-dihexadecanoyl-sn-glycerol 3-phosphate => H+ + Palmitate + 1-hexadecanoyl-sn-glycerol 3-phosphate in the cytosol. Phospholipase A2 (phosphatidate, n-C16:0) (periplasm) (EC 3.1.1.4), encoded by NZ_CP035385_1_196952_197818.
- H2O + 1,2-dihexadec-9-enoyl-sn-glycerol 3-phosphate => H+ + 1-hexadec-9-enoyl-sn-glycerol 3-phosphate + hexadecenoate in the cytosol. Phospholipase A2 (phosphatidate, n-C16:1) (periplasm) (EC 3.1.1.4), encoded by NZ_CP035385_1_196952_197818.
- H2O + 1,2-dioctadecanoyl-sn-glycerol 3-phosphate => 2 H+ + 1-octadecanoyl-sn-glycerol 3-phosphate + ocdca in the cytosol. Phospholipase A2 (phosphatidate, n-C18:0) (periplasm) (EC 3.1.1.4), encoded by NZ_CP035385_1_196952_197818.
- H2O + 1,2-dioctadec-11-enoyl-sn-glycerol 3-phosphate => H+ + 1-octadec-11-enoyl-sn-glycerol 3-phosphate + octadecenoate in the cytosol. Phospholipase A2 (phosphatidate, n-C18:1) (periplasm) (EC 3.1.1.4), encoded by NZ_CP035385_1_196952_197818.
- H2O + phosphatidylethanolamine didodecanoyl => H+ + ddca + 1-Acyl-sn-glycero-3-phosphoethanolamine dodecanoyl in the cytosol. Phospholipase A2 (phosphatidylethanolamine, n-C12:0) (periplasm) (EC 3.1.1.4), encoded by NZ_CP035385_1_196952_197818.
- H2O + phosphatidylethanolamine ditetradecanoyl => H+ + Myristic acid + 1-Acyl-sn-glycero-3-phosphoethanolamine tetradecanoyl in the cytosol. Phospholipase A2 (phosphatidylethanolamine, n-C14:0) (periplasm) (EC 3.1.1.4), encoded by NZ_CP035385_1_196952_197818.
- H2O + phosphatidylethanolamine ditetradec-7-enoyl => H+ + tetradecenoate + 1-Acyl-sn-glycero-3-phosphoethanolamine tetradec-7-enoyl in the cytosol. Phospholipase A2 (phosphatidylethanolamine, n-C14:1) (periplasm) (EC 3.1.1.4), encoded by NZ_CP035385_1_196952_197818.
- H2O + phosphatidylethanolamine dihexadecanoyl => H+ + Palmitate + 1-Acyl-sn-glycero-3-phosphoethanolamine hexadecanoyl in the cytosol. Phospholipase A2 (phosphatidylethanolamine, n-C16:0) (periplasm) (EC 3.1.1.4), encoded by NZ_CP035385_1_196952_197818.
- H2O + phosphatidylethanolamine dihexadec-9enoyl => H+ + hexadecenoate + 1-Acyl-sn-glycero-3-phosphoethanolamine hexadec-9-enoyl in the cytosol. Phospholipase A2 (phosphatidylethanolamine, n-C16:1) (periplasm) (EC 3.1.1.4), encoded by NZ_CP035385_1_196952_197818.
- H2O + phosphatidylethanolamine dioctadec-11-enoyl => H+ + octadecenoate + L-2-Lysophosphatidylethanolamine in the cytosol. Phospholipase A2 (phosphatidylethanolamine, n-C18:1) (periplasm) (EC 3.1.1.4), encoded by NZ_CP035385_1_196952_197818.
- H2O + Phosphatidylglycerol didodecanoyl => H+ + ddca + 1-Acyl-sn-glycero-3-phosphoglycerol dodecanoyl in the cytosol. Phospholipase A2 (phosphatidylglycerol, n-C12:0) (periplasm) (EC 3.1.1.4), encoded by NZ_CP035385_1_196952_197818.
- H2O + Phosphatidylglycerol ditetradecanoyl => H+ + Myristic acid + 1-Acyl-sn-glycero-3-phosphoglycerol tetradecanoyl in the cytosol. Phospholipase A2 (phosphatidylglycerol, n-C14:0) (periplasm) (EC 3.1.1.4), encoded by NZ_CP035385_1_196952_197818.
- H2O + Phosphatidylglycerol ditetradec-7-enoyl => H+ + tetradecenoate + 1-Acyl-sn-glycero-3-phosphoglycerol tetradec-7-enoyl in the cytosol. Phospholipase A2 (phosphatidylglycerol, n-C14:1) (periplasm) (EC 3.1.1.4), encoded by NZ_CP035385_1_196952_197818.
- H2O + Phosphatidylglycerol dihexadecanoyl => H+ + Palmitate + 1-Acyl-sn-glycero-3-phosphoglycerol hexadecanoyl in the cytosol. Phospholipase A2 (phosphatidylglycerol, n-C16:0) (periplasm) (EC 3.1.1.4), encoded by NZ_CP035385_1_196952_197818.
- H2O + Phosphatidylglycerol dihexadec-9-enoyl => H+ + hexadecenoate + 1-Acyl-sn-glycero-3-phosphoglycerol hexadec-9-enoyl in the cytosol. Phospholipase A2 (phosphatidylglycerol, n-C16:1) (periplasm) (EC 3.1.1.4), encoded by NZ_CP035385_1_196952_197818.
- H2O + Phosphatidylglycerol dioctadecanoyl => H+ + ocdca + 1-Acyl-sn-glycero-3-phosphoglycerol octadecanoyl in the cytosol. Phospholipase A2 (phosphatidylglycerol, n-C18:0) (periplasm) (EC 3.1.1.4), encoded by NZ_CP035385_1_196952_197818.
- H2O + Phosphatidylglycerol dioctadec-11-enoyl => H+ + octadecenoate + 1-Acyl-sn-glycero-3-phosphoglycerol octadec-11-enoyl in the cytosol. Phospholipase A2 (phosphatidylglycerol, n-C18:1) (periplasm) (EC 3.1.1.4), encoded by NZ_CP035385_1_196952_197818.